Cardiolipin Biosynthesis CL(12:0/i-13:0/i-14:0/i-19:0) (SMP0193405)

Organism: Homo sapiens
Category: Metabolite Pathway / Metabolic

Summary
Cardiolipin (CL) is an important component of the inner mitochondrial membrane where it constitutes about 20% of the total lipid composition. It is essential for the optimal function of numerous enzymes that are involved in mitochondrial energy metabolism (Wikipedia). Cardiolipin biosynthesis occurs mainly in the mitochondria, but there also exists an alternative synthesis route for CDP-diacylglycerol that takes place in the endoplasmic reticulum. This second route may supplement this pathway. All membrane-localized enzymes are coloured dark green in the image. First, dihydroxyacetone phosphate (or glycerone phosphate) from glycolysis is used by the cytosolic enzyme glycerol-3-phosphate dehydrogenase [NAD(+)] to synthesize sn-glycerol 3-phosphate. Second, the mitochondrial outer membrane enzyme glycerol-3-phosphate acyltransferase esterifies an acyl-group to the sn-1 position of sn-glycerol 3-phosphate to form 1-acyl-sn-glycerol 3-phosphate (lysophosphatidic acid or LPA). Third, the enzyme 1-acyl-sn-glycerol-3-phosphate acyltransferase converts LPA into phosphatidic acid (PA or 1,2-diacyl-sn-glycerol 3-phosphate) by esterifying an acyl-group to the sn-2 position of the glycerol backbone. PA is then transferred to the inner mitochondrial membrane to continue cardiolipin synthesis. Fourth, magnesium-dependent phosphatidate cytidylyltransferase catalyzes the conversion of PA into CDP-diacylglycerol. Fifth, CDP-diacylglycerol--glycerol-3-phosphate 3-phosphatidyltransferase synthesizes phosphatidylglycerophosphate (PGP). Sixth, phosphatidylglycerophosphatase and protein-tyrosine phosphatase dephosphorylates PGP to form phosphatidylglycerol (PG). Last, cardiolipin synthase catalyzes the synthesis of cardiolipin by transferring a phosphatidyl group from a second CDP-diacylglycerol to PG. It requires a divalent metal cation cofactor.

Reactions among these elements
1. Dihydroxyacetone phosphate + NADH => Glycerol 3-phosphate + NAD; catalysed by Glycerol-3-phosphate dehydrogenase [NAD(+)], cytoplasmic (GPD1)
2. Lauroyl-CoA + Glycerol 3-phosphate => Coenzyme A + LysoPA(12:0/0:0); catalysed by Glycerol-3-phosphate acyltransferase (GPAM), glycerol-3-phosphate acyltransferase

Proteins
Glycerol-3-phosphate dehydrogenase [NAD(+)], cytoplasmic (GPD1, P21695); 1-Acyl-sn-glycerol-3-phosphate acyltransferase epsilon (AGPAT5, Q9NUQ2); Phosphatidate cytidylyltransferase 2 (CDS2, O95674); CDP-diacylglycerol--glycerol-3-phosphate 3-phosphatidyltransferase, mitochondrial (PGS1, Q32NB8); Phosphatidylglycerophosphatase and protein-tyrosine phosphatase 1 (PTPMT1, Q8WUK0); Cardiolipin synthase (CRLS1, Q9UJA2); Glycerol-3-phosphate acyltransferase

Genes in the diagram
GPAM

Metabolites
CDP-DG(i-14:0/i-19:0); Coenzyme A; Cytidine monophosphate; Cytidine triphosphate; Dihydroxyacetone phosphate; Glycerol 3-phosphate; Hydrogen Ion; Isotridecanoyl-CoA; Lauroyl-CoA; LysoPA(12:0/0:0); NAD; NADH; PG(16:0/16:0); Phosphate; Pyrophosphate; Water

References
PMID 16678169, PMID 21173190, PMID 22409430, PMID 18238778, PMID 16460752, PMID 24549054, PMID 7772607, PMID 14702039, PMID 17974005